L-proline biosynthesis I in Isoalcanivorax pacificus
Subsystem of Alcanivorax-pacificus (paromita98/RECONSTRUCTION-OF-GENOME-SCALE-METABOLIC-MODEL), a genome-scale metabolic model of Isoalcanivorax pacificus. It holds 9 reactions and 2 genes.

1. ATP:L-glutamate 5-phosphotransferase (rxn00179_c0), EC 2.7.2.11
   ATP + L-Glutamate <-> ADP + L-Glutamyl 5-phosphate  (cytosol)
   Genes: NZ_CP004387_1_676189_677277

2. L-glutamate-5-semialdehyde:NADP+ 5-oxidoreductase (phosphorylating) (rxn02373_c0), EC 1.2.1.41
   H+ + NADPH + L-Glutamyl 5-phosphate -> Phosphate + NADP + L-Glutamate5-semialdehyde  (cytosol)
   Genes: NZ_CP004387_1_3098178_3099440

3. L-glutamate 5-semialdehyde dehydratase (spontaneous) (rxn02374_c0)
   L-Glutamate5-semialdehyde -> H2O + H+ + 1-Pyrroline-5-carboxylate  (cytosol)

4. L-Proline:NAD+ 5-oxidoreductase (rxn00929_c0), EC 1.5.1.2
   2 H+ + NADH + 1-Pyrroline-5-carboxylate -> NAD + L-Proline  (cytosol)

5. proline oxidase (rxn13741_c0), EC 1.5.1.2
   L-Proline + Ubiquinone-8 -> H+ + 1-Pyrroline-5-carboxylate + Ubiquinol-8  (cytosol)

6. L-Proline:NADP+ 5-oxidoreductase (rxn00931_c0), EC 1.5.1.2
   2 H+ + NADPH + 1-Pyrroline-5-carboxylate -> NADP + L-Proline  (cytosol)

7. trans-4-Hydroxy-L-proline:NAD+ 5-oxidoreductase (rxn02356_c0), EC 1.5.1.2
   NAD + trans-4-Hydroxy-L-proline -> 2 H+ + NADH + 3-Hydroxy-L-1-pyrroline-5-carboxylate  (cytosol)

8. trans-4-Hydroxy-L-proline:NADP+ 5-oxidoreductase (rxn02358_c0), EC 1.5.1.2
   NADP + trans-4-Hydroxy-L-proline -> 2 H+ + NADPH + 3-Hydroxy-L-1-pyrroline-5-carboxylate  (cytosol)

9. (S)-4-Amino-5-oxopentanoate:NADP+ 5-oxidoreductase (rxn02990_c0), EC 1.2.1.41
   NADPH + L-Glutamyl 1-phosphate -> Phosphate + NADP + L-Glutamate1-semialdehyde  (cytosol)
   Genes: NZ_CP004387_1_3098178_3099440